One subsystem of SRR9275515.asm1 (Gibbons-Lab/2021_microbiome_course_data), a genome-scale metabolic model of an organism or community that the file does not name: 25 reactions and 27 genes.
The model file names no subsystems; reactions are grouped by the subsystem or pathway that their identifiers have in BiGG, VMH, KEGG or MetaCyc, so a group may be only a fragment of its pathway.

- Ethanol + NADP+ <=> Acetaldehyde + H+ + NADPH in the cytosol. Alcohol dehydrogenase (ethanol, NADP) (EC 1.1.1.1, 1.1.1.184, 1.1.1.2, 1.1.1.21, 1.1.1.71), encoded by k141_16_8 or k141_26_111. KEGG R00746; MetaNetX MNXR95726.
- D-Glycerate 2-phosphate <=> H2O + Phosphoenolpyruvate in the cytosol. Enolase (EC 4.2.1.11), encoded by k141_29_10. Rhea 10164, 10165; KEGG R00658; MetaNetX MNXR97932.
- ADP + H+ + Phosphoenolpyruvate => ATP + Pyruvate in the cytosol. Pyruvate kinase (EC 2.7.1.40), encoded by k141_12_24. Rhea 18157, 18158; KEGG R00200; MetaNetX MNXR103371.
- L-Lactate + NAD+ <=> H+ + NADH + Pyruvate in the cytosol. L-lactate dehydrogenase (EC 1.1.1.27), encoded by k141_27_176. Rhea 23444, 23445; KEGG R00703; MetaNetX MNXR101040.
- CoA + NAD+ + Pyruvate => Acetyl-CoA + CO2 + NADH in the cytosol. Pyruvate dehydrogenase (EC 1.2.1.51, 1.2.4.1, 1.8.1.4, 2.3.1.12), encoded by k141_21_59. Rhea 28042, 28043; KEGG R00209; MetaNetX MNXR102425.
- ATP + H2O + Pyruvate => AMP + 2 H+ + Phosphoenolpyruvate + Phosphate in the cytosol. Phosphoenolpyruvate synthase (EC 2.7.9.2), encoded by k141_28_84. Rhea 11364, 11365; KEGG R00199; MetaNetX MNXR103140.
- D-Fructose 1,6-bisphosphate <=> Dihydroxyacetone phosphate + Glyceraldehyde 3-phosphate in the cytosol. Fructose-bisphosphate aldolase (EC 4.1.2.13), encoded by k141_24_72. Rhea 14729, 14730; KEGG R01068; MetaNetX MNXR99459.
- Dihydroxyacetone phosphate <=> Glyceraldehyde 3-phosphate in the cytosol. Triose-phosphate isomerase (EC 5.3.1.1), encoded by k141_12_190 or k141_12_191. Rhea 18585, 18586; KEGG R01015; MetaNetX MNXR104918.
- Glyceraldehyde 3-phosphate + NAD+ + Phosphate <=> 3-Phospho-D-glyceroyl phosphate + H+ + NADH in the cytosol. Glyceraldehyde-3-phosphate dehydrogenase (EC 1.2.1.12, 1.2.1.59), encoded by k141_27_139. Rhea 10300, 10301; KEGG R01061; MetaNetX MNXR100040.
- 3-Phospho-D-glyceroyl phosphate + H+ + NADPH => Glyceraldehyde 3-phosphate + NADP+ + Phosphate in the cytosol. Glyceraldehyde-3-phosphate dehydrogenase (NAD(P)+) (phosphorylating) (EC 1.2.1.13, 1.2.1.59), encoded by k141_27_139. Rhea 10296, 10297; KEGG R01063; MetaNetX MNXR100041.
- 3-Phospho-D-glycerate + ATP <=> 3-Phospho-D-glyceroyl phosphate + ADP in the cytosol. Phosphoglycerate kinase (EC 2.7.2.3), encoded by k141_12_191. Rhea 14801, 14802; KEGG R01512; MetaNetX MNXR102538.
- D-Fructose 1,6-bisphosphate + H2O => D-Fructose 6-phosphate + Phosphate in the cytosol. Fructose-bisphosphatase (EC 3.1.3.11), encoded by k141_21_6 or k141_26_76. Rhea 11064, 11065; MetaNetX MNXR99465.
- Beta D glucose 6 phosphate <=> D-Fructose 6-phosphate in the cytosol. Glucose 6 phosphate isomerase (EC 5.3.1.9), encoded by k141_28_21. KEGG R03321; MetaNetX MNXR99910.
- D-Glucose 6-phosphate <=> D-Fructose 6-phosphate in the cytosol. Glucose-6-phosphate isomerase (EC 5.3.1.9), encoded by k141_28_21. MetaNetX MNXR102535.
- Alpha-D-glucose 6 phosphate <=> D-Fructose 6-phosphate in the cytosol. Glucose-6-phosphateisomerase,glycosome, encoded by k141_28_21.
- D-Glucose 1-phosphate + H2O => D-Glucose + Phosphate in the cytosol. Glucose-1-phosphatase (EC 3.1.3.10), encoded by k141_21_6 or k141_21_95. Rhea 19933, 19934; KEGG R00304; MetaNetX MNXR99844.
- ATP + D-Glucose => ADP + D-Glucose 6-phosphate + H+ in the cytosol. Hexokinase (D-glucose:ATP) (EC 2.7.1.1, 2.7.1.2), encoded by k141_21_46 or k141_26_301 or k141_27_155 or k141_8_7. Rhea 17825, 17826; KEGG R00299; MetaNetX MNXR100612.
- D-Glucose 6-phosphate + H2O => D-Glucose + Phosphate in the cytosol. Glucose-6-phosphate phosphatase (EC 3.1.3.58, 3.1.3.9), encoded by k141_21_46 or k141_21_95 or k141_26_170. Rhea 16689, 16690; KEGG R00303; MetaNetX MNXR99912.
- D-Glucose 1-phosphate + H2O => D-Glucose + Phosphate in the periplasm. Glucose-1-phosphatase (EC 3.1.3.10), encoded by k141_6_27. Rhea 19933, 19934; KEGG R00304; MetaNetX MNXR99844.
- Dihydrolipolprotein H2S2X + NAD+ => H+ + Lipoylprotein S2X + NADH in the cytosol. Glycine-cleavage complex (EC 1.8.1.4), encoded by k141_21_59 or k141_32_56. KEGG R03815; MetaNetX MNXR100069.
- ATP + D-Glucose 1-phosphate + H+ => ADPglucose + Diphosphate in the cytosol. Glucose-1-phosphate adenylyltransferase (EC 2.7.7.27), encoded by k141_12_64. Rhea 12120, 12121; KEGG R00948; MetaNetX MNXR100243.
- ATP + Alpha D-glucose => ADP + Alpha-D-glucose 6 phosphate + H+ in the cytosol. Glucokinase/hexokinase (glc-A), encoded by k141_26_301.
- D-Glycerate 2-phosphate <=> 3-Phospho-D-glycerate in the cytosol. Phosphoglycerate mutase (EC 5.4.2.1, 5.4.2.11, 5.4.2.12), encoded by k141_12_45 or k141_26_238. Rhea 15901, 15902; KEGG R01518; MetaNetX MNXR102547.
- Glycogen C6H10O5 => Branching glycogen in the cytosol. 1,4-alpha-glucan branching enzyme (glycogen -> bglycogen) (EC 2.4.1.18), encoded by k141_12_13. MetaNetX MNXR100155.
- Branching glycogen => Glycogen C6H10O5 in the cytosol. Glycogen debranching enzyme (bglycogen -> glycogen) (EC 2.4.1.18), encoded by k141_12_29. MetaNetX MNXR100155.

Subsystem: Glycolysis / Gluconeogenesis